One carbon pool by folate in Gardnerella vaginalis
Subsystem of 2702.173 (emmamglass/Gardnerella_Pangenome), a genome-scale metabolic model of Gardnerella vaginalis. It holds 14 reactions and 9 genes.
The model file names no subsystems; reactions are grouped by the subsystem or pathway that their identifiers have in BiGG, VMH, KEGG or MetaCyc, so a group may be only a fragment of its pathway.
Gene identifiers with a prefix, such as lpil:LIP_0154, appear to be sequence matches in KEGG and can belong to other species.

1. 5-Formyltetrahydrofolate Cyclo-Ligase, EC 6.3.3.2
   5-Formyltetrahydrofolate + ATP => ADP + Phosphate + 5-10-Methenyltetrahydrofolate  (cytosol)
   Genes: lpil:LIP_0154

2. N2-Formyl-N1-(5-phospho-D-ribosyl)glycinamide formyltransferase, EC 2.1.2.2
   N-Formyl-GAR + 2 H+ + Tetrahydrofolate <=> 5-10-Methenyltetrahydrofolate + H2O + GAR  (cytosol)
   Genes: gva:HMPREF0424_1029

3. Methenyltetrahydrofolate Cyclohydrolase, EC 3.5.4.9
   H+ + 10-Formyltetrahydrofolate <=> H2O + 5-10-Methenyltetrahydrofolate  (cytosol)
   Genes: gva:HMPREF0424_0600

4. Methylenetetrahydrofolate Dehydrogenase (Nadp+), EC 1.5.1.5
   NADPH + 5-10-Methenyltetrahydrofolate <=> NADP + 5-10-Methylenetetrahydrofolate  (cytosol)
   Genes: gva:HMPREF0424_0600

5. 5-Methyltetrahydrofolate:Nad+ Oxidoreductase, EC 1.5.1.20
   5-10-Methylenetetrahydrofolate + NADH + H+ <=> 5-Methyltetrahydrofolate + NAD  (cytosol)
   Genes: gva:HMPREF0424_0933

6. 5,10-methylenetetrahydrofolate reductase (FADH)-(NADP), EC 1.5.1.20
   NADPH + H+ + 5-10-Methylenetetrahydrofolate <=> NADP + 5-Methyltetrahydrofolate  (cytosol)
   Genes: gva:HMPREF0424_0933

7. 10-Formyltetrahydrofolate:L-methionyl-tRNA N-formyltransferase, EC 2.1.2.9
   L-Methionyl-tRNA + 10-Formyltetrahydrofolate <=> N-Formylmethionyl-tRNA + H+ + Tetrahydrofolate  (cytosol)
   Genes: gva:HMPREF0424_0899 or thep:DYI95_004580 or tmr:Tmar_0918

8. 5,6,7,8-Tetrahydrofolate:Nadp+ Oxidoreductase, EC 1.5.1.3
   Folate + 2 NADPH + 2 H+ <=> 2 NADP + Tetrahydrofolate  (cytosol)
   Genes: gva:HMPREF0424_0405

9. 5,6,7,8-tetrahydrofolate:NADP+ oxidoreductase, EC 1.5.1.3
   NADP + Tetrahydrofolate <=> NADPH + H+ + Dihydrofolate  (cytosol)
   Genes: gva:HMPREF0424_0405

10. Dihydrofolate:NAD+ oxidoreductase, EC 1.5.1.3
   NAD + Dihydrofolate <=> NADH + H+ + Folate  (cytosol)
   Genes: gva:HMPREF0424_0405

11. 5,6,7,8-Tetrahydrofolate:NAD+ oxidoreductase, EC 1.5.1.3
   2 NAD + Tetrahydrofolate <=> 2 NADH + 2 H+ + Folate  (cytosol)
   Genes: gva:HMPREF0424_0405

12. Dihydrofolate:NADP+ oxidoreductase, EC 1.5.1.3
   NADP + Dihydrofolate <=> NADPH + H+ + Folate  (cytosol)
   Genes: gva:HMPREF0424_0405

13. 5,6,7,8-Tetrahydrofolate:NAD+ oxidoreductase, EC 1.5.1.3
   NADH + H+ + Dihydrofolate <=> NAD + Tetrahydrofolate  (cytosol)
   Genes: gva:HMPREF0424_0405

14. Formate--Tetrahydrofolate Ligase, EC 6.3.4.3
   ATP + Formate + Tetrahydrofolate <=> ADP + Phosphate + 10-Formyltetrahydrofolate  (cytosol)
   Genes: gva:HMPREF0424_1261

Genes: gva:HMPREF0424_0933, gva:HMPREF0424_1029, lpil:LIP_0154, gva:HMPREF0424_0899, thep:DYI95_004580, tmr:Tmar_0918, gva:HMPREF0424_0600, gva:HMPREF0424_0405, gva:HMPREF0424_1261